Pathway: Metabolic pathways - Schistosoma haematobium (urinary blood fluke) (part 2 of 4)
KEGG pathway shx01100
Organism: Schistosoma haematobium (urinary blood fluke) (Eukaryotes > Animals > other Protostomes > Flatworms)
Derived from the reference map by orthology, which does not show that the pathway is active here.

[Glycine cleavage system (module M00621, partly present)]
Step 4: From the substrate of step 2: Glycine + Tetrahydrofolate <=> Ammonia + 5,10-Methylenetetrahydrofolate. Glycine + Tetrahydrofolate + NAD+ <=> 5,10-Methylenetetrahydrofolate + Ammonia + CO2 + NADH + H+ (R01221, EC 1.4.1.27). Catalysed by glycine cleavage system P protein (glycine dehydrogenase): MS3_00003368; dihydrolipoyl dehydrogenase: MS3_00006363.

[Keratan sulfate degradation (module M00079, partly present)]
Step 1: Keratan sulfate <=> (Gal)2 (GlcNAc)2 (S)3. Reaction R07805. No gene is listed for this step.
Step 2: (Gal)2 (GlcNAc)2 (S)3 <=> (Gal)2 (GlcNAc)2 (S)2. Reaction R07806. No gene is listed for this step.
Step 3: (Gal)2 (GlcNAc)2 (S)2 <=> (Gal)1 (GlcNAc)2 (S)2. G01977 + H2O <=> G13073 + D-Galactose (R07807, EC 3.2.1.23). Catalysed by beta-galactosidase: GLB1L_1 (MS3_00003348).
Step 4: (Gal)1 (GlcNAc)2 (S)2 <=> (Gal)1 (GlcNAc)2 (S)1. Reaction R07808. No gene is listed for this step.
Step 5: (Gal)1 (GlcNAc)2 (S)1 <=> (Gal)1 (GlcNAc)1 (S)1. G13074 + H2O <=> G01391 + N-Acetyl-D-glucosamine (R07809, EC 3.2.1.52). Catalysed by hexosaminidase: MS3_00002986, MS3_00010864.
  Alternative to steps 4-5: (Gal)1 (GlcNAc)2 (S)2 <=> (Gal)1 (GlcNAc)1 (S)1. G13073 + H2O <=> G01391 + N-Acetyl-D-glucosamine 6-sulfate (R07810, EC 3.2.1.52). Catalysed by hexosaminidase: MS3_00002986, MS3_00010864.

[Triacylglycerol biosynthesis (module M00089, partly present)]
Step 1: sn-Glycerol 3-phosphate <=> 1-Acyl-sn-glycerol 3-phosphate. Reaction R00851. No gene is listed for this step.
Step 2: 1-Acyl-sn-glycerol 3-phosphate <=> Phosphatidate. Phosphatidate + CoA <=> 1-Acyl-sn-glycerol 3-phosphate + Acyl-CoA (R02241, EC 2.3.1.51). Catalysed by lysocardiolipin and lysophospholipid acyltransferase: LCLAT1 (MS3_00001261); lysophospholipid acyltransferase 1/2: MBOAT1_1 (MS3_00002360), MBOAT1_4 (MS3_00004921); lysophosphatidiate acyltransferase: AGPAT5_1 (MS3_00002830).
Step 3: Phosphatidate <=> 1,2-Diacyl-sn-glycerol. Phosphatidate + H2O <=> 1,2-Diacyl-sn-glycerol + Orthophosphate (R02239, EC 3.1.3.4). Catalysed by phospholipid phosphatase: PLPP1 (MS3_00002913), MS3_00010269; phosphatidate phosphatase LPIN: ANK2_1 (MS3_00001937), LPIN2_2 (MS3_00007253).
Step 4: 1,2-Diacyl-sn-glycerol <=> Triacylglycerol. Triacylglycerol + CoA <=> 1,2-Diacyl-sn-glycerol + Acyl-CoA (R02251, EC 2.3.1.20). Catalysed by diacylglycerol O-acyltransferase 1: DGAT1_1 (MS3_00003249).

[Inositol phosphate metabolism, Ins(1,3,4)P3 => phytate (module M00132, partly present)]
Step 1: 1D-myo-Inositol 1,3,4-trisphosphate <=> 1D-myo-Inositol 1,3,4,6-tetrakisphosphate. ATP + 1D-myo-Inositol 1,3,4-trisphosphate <=> ADP + 1D-myo-Inositol 1,3,4,6-tetrakisphosphate (R03429, EC 2.7.1.159). Catalysed by inositol-1,3,4-trisphosphate 5/6-kinase / inositol-tetrakisphosphate 1-kinase: ITPK1_1 (MS3_00007331).
Step 2: 1D-myo-Inositol 1,3,4,6-tetrakisphosphate <=> 1D-myo-Inositol 1,3,4,5,6-pentakisphosphate. ATP + 1D-myo-Inositol 1,3,4,6-tetrakisphosphate <=> ADP + 1D-myo-Inositol 1,3,4,5,6-pentakisphosphate (R03478, EC 2.7.1.140). Catalysed by inositol-polyphosphate multikinase: MS3_00011117.
Step 3: 1D-myo-Inositol 1,3,4,5,6-pentakisphosphate <=> Phytic acid. Reaction R05202. No gene is listed for this step.

[Propanoyl-CoA metabolism, propanoyl-CoA => succinyl-CoA (module M00741, partly present)]
Step 1: Propanoyl-CoA <=> (S)-Methylmalonyl-CoA. ATP + Propanoyl-CoA + HCO3- <=> ADP + Orthophosphate + (S)-Methylmalonyl-CoA (R01859, EC 6.4.1.3). Catalysed by propionyl-CoA carboxylase alpha subunit: PCCA1 (MS3_00010073); propionyl-CoA carboxylase beta subunit: MS3_00010041.
Step 2: (S)-Methylmalonyl-CoA <=> (R)-Methylmalonyl-CoA. Reaction R02765. No gene is listed for this step.
Step 3: (R)-Methylmalonyl-CoA <=> Succinyl-CoA (R00833, EC 5.4.99.2). Catalysed by methylmalonyl-CoA mutase: MS3_00009503.

[Galactose degradation, Leloir pathway, galactose => alpha-D-glucose-1P (module M00632, partly present)]
Step 1: D-Galactose <=> alpha-D-Galactose. Reaction R10619. No gene is listed for this step.
Step 2: alpha-D-Galactose <=> alpha-D-Galactose 1-phosphate. Reaction R01092. No gene is listed for this step.
Step 3: alpha-D-Galactose 1-phosphate + UDP-glucose <=> UDP-alpha-D-galactose + D-Glucose 1-phosphate. UDP-glucose + alpha-D-Galactose 1-phosphate <=> D-Glucose 1-phosphate + UDP-alpha-D-galactose (R00955, EC 2.7.7.12). Catalysed by UDPglucose--hexose-1-phosphate uridylyltransferase: PDRG1 (MS3_00003410).
Step 4: UDP-alpha-D-galactose <=> UDP-glucose. UDP-glucose <=> UDP-alpha-D-galactose (R00291, EC 5.1.3.2). Catalysed by UDP-glucose 4-epimerase: MS3_00005256.

[Guanine ribonucleotide degradation, GMP => Urate (module M00959, partly present)]
Step 1: GMP <=> Guanosine. GMP + H2O <=> Guanosine + Orthophosphate (R01227, EC 3.1.3.5). Catalysed by 5'-nucleotidase: NT5C2.
Step 2: Guanosine <=> Guanine. Guanosine + Orthophosphate <=> Guanine + alpha-D-Ribose 1-phosphate (R02147, EC 2.4.2.1). Catalysed by purine-nucleoside phosphorylase: MS3_00002869, MS3_00002870, MS3_00002872.
Step 3: Guanine <=> Xanthine. Reaction R01676. No gene is listed for this step.
Step 4: Xanthine <=> Urate. Reaction R02103 or R02107. No gene is listed for this step.

[UDP-Xyl/L-Ara biosynthesis, UDP-Glc => UDP-Xyl => UDP-L-Ala (module M00997, partly present)]
Step 1: UDP-glucose <=> UDP-glucuronate. UDP-glucose + H2O + 2 NAD+ <=> UDP-glucuronate + 2 NADH + 2 H+ (R00286, EC 1.1.1.22). Catalysed by UDPglucose 6-dehydrogenase: MS3_00005618.
Step 2: UDP-glucuronate <=> UDP-D-xylose. UDP-glucuronate <=> UDP-D-xylose + CO2 (R01384, EC 4.1.1.35). Catalysed by UDP-glucuronate decarboxylase: UXS1_1 (MS3_00002390).
Step 3: UDP-D-xylose <=> UDP-L-arabinose. Reaction R01473. No gene is listed for this step.

[Further reactions]
  But-2-enoyl-[acyl-carrier protein] <=> Butyryl-[acp]. Butyryl-[acp] + NADP+ <=> But-2-enoyl-[acyl-carrier protein] + NADPH + H+ (R04430, EC 1.3.1.-). Catalysed by mitochondrial enoyl-[acyl-carrier protein] reductase / trans-2-enoyl-CoA reductase: MS3_00005326.
  trans-Hex-2-enoyl-[acp] <=> Hexanoyl-[acp]. Hexanoyl-[acp] + NADP+ <=> trans-Hex-2-enoyl-[acp] + NADPH + H+ (R04956, EC 1.3.1.-). Catalysed by mitochondrial enoyl-[acyl-carrier protein] reductase / trans-2-enoyl-CoA reductase: MS3_00005326.
  trans-Oct-2-enoyl-[acp] <=> Octanoyl-[acp]. Octanoyl-[acp] + NADP+ <=> trans-Oct-2-enoyl-[acp] + NADPH + H+ (R04959, EC 1.3.1.-). Catalysed by mitochondrial enoyl-[acyl-carrier protein] reductase / trans-2-enoyl-CoA reductase: MS3_00005326.
  trans-Dec-2-enoyl-[acp] <=> Decanoyl-[acp]. Decanoyl-[acp] + NADP+ <=> trans-Dec-2-enoyl-[acp] + NADPH + H+ (R04962, EC 1.3.1.-). Catalysed by mitochondrial enoyl-[acyl-carrier protein] reductase / trans-2-enoyl-CoA reductase: MS3_00005326.
  trans-Dodec-2-enoyl-[acp] <=> Dodecanoyl-[acyl-carrier protein]. Dodecanoyl-[acyl-carrier protein] + NADP+ <=> trans-Dodec-2-enoyl-[acp] + NADPH + H+ (R04725, EC 1.3.1.-). Catalysed by mitochondrial enoyl-[acyl-carrier protein] reductase / trans-2-enoyl-CoA reductase: MS3_00005326.
  trans-Tetradec-2-enoyl-[acp] <=> Tetradecanoyl-[acp]. Tetradecanoyl-[acp] + NADP+ <=> trans-Tetradec-2-enoyl-[acp] + NADPH + H+ (R04967, EC 1.3.1.-). Catalysed by mitochondrial enoyl-[acyl-carrier protein] reductase / trans-2-enoyl-CoA reductase: MS3_00005326.
  trans-Hexadec-2-enoyl-[acp] <=> Hexadecanoyl-[acp]. Hexadecanoyl-[acp] + NADP+ <=> trans-Hexadec-2-enoyl-[acp] + NADPH + H+ (R04970, EC 1.3.1.-). Catalysed by mitochondrial enoyl-[acyl-carrier protein] reductase / trans-2-enoyl-CoA reductase: MS3_00005326.
  trans-Hex-2-enoyl-CoA <=> Hexanoyl-CoA. trans-Hex-2-enoyl-CoA + NADPH + H+ <=> Hexanoyl-CoA + NADP+ (R06985, EC 1.3.1.38). Catalysed by mitochondrial enoyl-[acyl-carrier protein] reductase / trans-2-enoyl-CoA reductase: MS3_00005326.
  trans-Oct-2-enoyl-CoA <=> Octanoyl-CoA. Octanoyl-CoA + NADP+ <=> trans-Oct-2-enoyl-CoA + NADPH + H+ (R03776, EC 1.3.1.38). Catalysed by mitochondrial enoyl-[acyl-carrier protein] reductase / trans-2-enoyl-CoA reductase: MS3_00005326.
  trans-Dec-2-enoyl-CoA <=> Decanoyl-CoA. Decanoyl-CoA + NADP+ <=> trans-Dec-2-enoyl-CoA + NADPH + H+ (R04753, EC 1.3.1.38). Catalysed by mitochondrial enoyl-[acyl-carrier protein] reductase / trans-2-enoyl-CoA reductase: MS3_00005326.
  2-trans-Dodecenoyl-CoA <=> Lauroyl-CoA. Lauroyl-CoA + NADP+ <=> 2-trans-Dodecenoyl-CoA + NADPH + H+ (R03856, EC 1.3.1.38). Catalysed by mitochondrial enoyl-[acyl-carrier protein] reductase / trans-2-enoyl-CoA reductase: MS3_00005326.
  trans-Tetradec-2-enoyl-CoA <=> Tetradecanoyl-CoA. Tetradecanoyl-CoA + NADP+ <=> trans-Tetradec-2-enoyl-CoA + NADPH + H+ (R03989, EC 1.3.1.38). Catalysed by mitochondrial enoyl-[acyl-carrier protein] reductase / trans-2-enoyl-CoA reductase: MS3_00005326.
  trans-Hexadec-2-enoyl-CoA <=> Palmitoyl-CoA. Palmitoyl-CoA + NADP+ <=> trans-Hexadec-2-enoyl-CoA + NADPH + H+ (R01278, EC 1.3.1.38). Catalysed by mitochondrial enoyl-[acyl-carrier protein] reductase / trans-2-enoyl-CoA reductase: MS3_00005326.
  4,4-Dimethyl-5alpha-cholesta-8,14,24-trien-3beta-ol <=> 14-Demethyllanosterol. 14-Demethyllanosterol + NADP+ <=> 4,4-Dimethyl-5alpha-cholesta-8,14,24-trien-3beta-ol + NADPH + H+ (R05639, EC 1.3.1.70). Catalysed by Delta14-sterol reductase (lamin-B receptor): MS3_00002182.
  Malonyl-CoA + Acyl-carrier protein <=> Malonyl-[acyl-carrier protein]. Malonyl-CoA + Acyl-carrier protein <=> CoA + Malonyl-[acyl-carrier protein] (R01626, EC 2.3.1.39). Catalysed by [acyl-carrier-protein] S-malonyltransferase: MS3_00006241.
  Pyruvate <=> Oxaloacetate. ATP + Pyruvate + HCO3- <=> ADP + Orthophosphate + Oxaloacetate (R00344, EC 6.4.1.1). Catalysed by pyruvate carboxylase: PYC1_1 (MS3_00005353).
  Citrate <=> Acetyl-CoA. ATP + Citrate + CoA <=> ADP + Orthophosphate + Acetyl-CoA + Oxaloacetate (R00352, EC 2.3.3.8). Catalysed by ATP citrate (pro-S)-lyase: MS3_00009457.
  2-Oxoglutarate <=> L-Glutamate. L-Glutamate + NADP+ + H2O <=> 2-Oxoglutarate + Ammonia + NADPH + H+ (R00248, EC 1.4.1.3). Catalysed by glutamate dehydrogenase (NAD(P)+): GLUD1_1 (MS3_00003272).
  7,8-Dihydroneopterin 3'-triphosphate <=> 7,8-Dihydroneopterin. 7,8-Dihydroneopterin 3'-triphosphate + 3 H2O <=> 7,8-Dihydroneopterin + 3 Orthophosphate (R04620, EC 3.1.3.1). Catalysed by alkaline phosphatase: MS3_00007471, MS3_00007474.
  Dihydropteroate <=> Dihydrofolate. ATP + Dihydropteroate + L-Glutamate <=> ADP + Orthophosphate + Dihydrofolate (R02237, EC 6.3.2.17). Catalysed by folylpolyglutamate synthase: MS3_00003076.
  Dihydrofolate <=> Tetrahydrofolate. Tetrahydrofolate + NAD+ <=> Dihydrofolate + NADH + H+ (R00936, EC 1.5.1.3). Catalysed by dihydrofolate reductase: MS3_00007507.
  Dihydrofolate <=> Tetrahydrofolate. Tetrahydrofolate + NADP+ <=> Dihydrofolate + NADPH + H+ (R00939, EC 1.5.1.3). Catalysed by dihydrofolate reductase: MS3_00007507.
  5'-Methylthioadenosine <=> S-Methyl-5-thio-D-ribose 1-phosphate. 5'-Methylthioadenosine + Orthophosphate <=> Adenine + S-Methyl-5-thio-D-ribose 1-phosphate (R01402, EC 2.4.2.28). Catalysed by 5'-methylthioadenosine phosphorylase: MS3_00002857, MS3_00002874.
  1-(5'-Phosphoribosyl)-5-amino-4-(N-succinocarboxamide)-imidazole <=> 1-(5'-Phosphoribosyl)-5-amino-4-imidazolecarboxamide. 1-(5'-Phosphoribosyl)-5-amino-4-(N-succinocarboxamide)-imidazole <=> Fumarate + 1-(5'-Phosphoribosyl)-5-amino-4-imidazolecarboxamide (R04559, EC 4.3.2.2). Catalysed by adenylosuccinate lyase: MS3_00004093.
  Acetoacetyl-CoA + Acetyl-CoA <=> (S)-3-Hydroxy-3-methylglutaryl-CoA. (S)-3-Hydroxy-3-methylglutaryl-CoA + CoA <=> Acetyl-CoA + H2O + Acetoacetyl-CoA (R01978, EC 2.3.3.10). Catalysed by hydroxymethylglutaryl-CoA synthase: HMGCS2_1 (MS3_00002849).
  (R)-Mevalonate <=> (R)-5-Phosphomevalonate. ATP + (R)-Mevalonate <=> ADP + (R)-5-Phosphomevalonate (R02245, EC 2.7.1.36). Catalysed by mevalonate kinase: ERG12 (MS3_00007647).
  D-Fructose 6-phosphate <=> D-Fructose 1,6-bisphosphate. ATP + D-Fructose 6-phosphate <=> ADP + D-Fructose 1,6-bisphosphate (R00756, EC 2.7.1.11). Catalysed by 6-phosphofructokinase 1: MS3_00009179.
  Glycine <=> L-Serine. 5,10-Methylenetetrahydrofolate + Glycine + H2O <=> Tetrahydrofolate + L-Serine (R00945, EC 2.1.2.1). Catalysed by glycine hydroxymethyltransferase: SHMT2_1 (MS3_00001692).
  2-Phosphoglycolate <=> Glycolate. 2-Phosphoglycolate + H2O <=> Glycolate + Orthophosphate (R01334, EC 3.1.3.18). Catalysed by phosphoglycolate phosphatase: MS3_00005698.
  Uridine <=> alpha-D-Ribose 1-phosphate. Uridine + Orthophosphate <=> Uracil + alpha-D-Ribose 1-phosphate (R01876, EC 2.4.2.3). Catalysed by uridine phosphorylase: UPP1 (MS3_00005013).
  Riboflavin <=> FMN. ATP + Riboflavin <=> ADP + FMN (R00549, EC 2.7.1.26). Catalysed by riboflavin kinase: MS3_00009047.
  1-Phosphatidyl-D-myo-inositol <=> (GlcNAc)1 (Ino-P)1. UDP-N-acetyl-D-glucosamine + 1-Phosphatidyl-D-myo-inositol <=> UDP + G00143 (R05916, EC 2.4.1.198). Catalysed by phosphatidylinositol N-acetylglucosaminyltransferase subunit A: MS3_00010776; phosphatidylinositol N-acetylglucosaminyltransferase subunit P: MS3_00004562.
  (GlcNAc)1 (Ino-P)1 <=> (GlcN)1 (Ino-P)1. G00143 + H2O <=> G00144 + Acetate (R05917, EC 3.5.1.89). Catalysed by N-acetylglucosaminylphosphatidylinositol deacetylase: MS3_00005829.
  (GlcN)1 (Ino(acyl)-P)1 (Man)1 <=> (GlcN)1 (Ino(acyl)-P)1 (Man)2. G00146 + Dolichyl phosphate D-mannose <=> G13128 + Dolichyl phosphate (R12350, EC 2.4.1.-). Catalysed by GPI mannosyltransferase 2: MS3_00010677.
  (GlcN)1 (Ino(acyl)-P)1 (Man)2 (EtN)1 (P)1 <=> (GlcN)1 (Ino(acyl)-P)1 (Man)3 (EtN)1 (P)1. Dolichyl phosphate D-mannose + G00148 <=> Dolichyl phosphate + G00149 (R05922, EC 2.4.1.-). Catalysed by GPI mannosyltransferase 3: QTRT1_1 (MS3_00003232).
  (GlcN)1 (Ino(acyl)-P)1 (Man)3 (EtN)2 (P)2 <=> (GlcN)1 (Ino(acyl)-P)1 (Man)3 (EtN)3 (P)3. Phosphatidylethanolamine + G13044 <=> 1,2-Diacyl-sn-glycerol + G13152 (R12702, EC 2.7.-.-). Catalysed by ethanolamine phosphate transferase 2 subunit G: LAS21 (MS3_00003671).
  2-Methoxy-6-all-trans-polyprenyl-1,4-benzoquinol <=> 5-Methoxy-2-methyl-3-(all-trans-polyprenyl)benzene-1,4-diol. S-Adenosyl-L-methionine + 2-Methoxy-6-all-trans-polyprenyl-1,4-benzoquinol <=> S-Adenosyl-L-homocysteine + 5-Methoxy-2-methyl-3-(all-trans-polyprenyl)benzene-1,4-diol (R09737, EC 2.1.1.201). Catalysed by 2-methoxy-6-polyprenyl-1,4-benzoquinol methylase: COQ5_1 (MS3_00007010).
  L-Cystathionine <=> L-Homocysteine. L-Cystathionine + H2O <=> L-Homocysteine + Ammonia + Pyruvate (R01286, EC 4.4.1.13). Catalysed by kynurenine---oxoglutarate transaminase / cysteine-S-conjugate beta-lyase / glutamine---phenylpyruvate transaminase: CCBL2_2 (MS3_00010059).
  (GlcNAc)3 (Man)5 (Asn)1 <=> (GlcNAc)3 (Man)3 (Asn)1. G00013 + 2 H2O <=> G00014 + 2 alpha-D-Mannose (R05984, EC 3.2.1.114). Catalysed by alpha-mannosidase II: MAN2A1_1 (MS3_00009069).
  (GlcNAc)3 (Man)3 (Asn)1 <=> (GlcNAc)4 (Man)3 (Asn)1. UDP-N-acetyl-D-glucosamine + G00014 <=> UDP + G00015 (R05985, EC 2.4.1.143). Catalysed by alpha-1,6-mannosyl-glycoprotein beta-1,2-N-acetylglucosaminyltransferase: MGAT2_1 (MS3_00007943).
  (GlcNAc)5 (Man)3 (Asn)1 <=> (GlcNAc)6 (Man)3 (Asn)1. UDP-N-acetyl-D-glucosamine + G00020 <=> UDP + G00021 (R05991, EC 2.4.1.155). Catalysed by alpha-1,3(6)-mannosylglycoprotein beta-1,6-N-acetyl-glucosaminyltransferase: MGAT5_1 (MS3_00002227).
  Coproporphyrinogen III <=> Coproporphyrin III. Coproporphyrinogen III + 3 Oxygen <=> Coproporphyrin III + 3 Hydrogen peroxide (R04178, EC 1.3.3.15). Catalysed by protoporphyrinogen/coproporphyrinogen III oxidase: MS3_00003509.
  Coproporphyrin III <=> Fe-coproporphyrin III. Fe-coproporphyrin III + 2 H+ <=> Coproporphyrin III + Fe2+ (R11329, EC 4.99.1.9). Catalysed by protoporphyrin/coproporphyrin ferrochelatase: MS3_00007045.
  L-Formylkynurenine <=> L-Kynurenine. L-Formylkynurenine + H2O <=> Formate + L-Kynurenine (R01959, EC 3.5.1.9). Catalysed by arylformamidase: ZDHHC2_1 (MS3_00005159).
  3-Hydroxy-L-kynurenine <=> 3-Hydroxyanthranilate. 3-Hydroxy-L-kynurenine + H2O <=> 3-Hydroxyanthranilate + L-Alanine (R02668, EC 3.7.1.3). Catalysed by kynureninase: MS3_00005543.
  Deamino-NAD+ <=> NAD+. ATP + Deamino-NAD+ + L-Glutamine + H2O <=> AMP + Diphosphate + NAD+ + L-Glutamate (R00257, EC 6.3.5.1). Catalysed by NAD+ synthase (glutamine-hydrolysing): NADSYN1_1 (MS3_00005168).
  4-Hydroxy-3-polyprenylbenzoate <=> 3,4-Dihydroxy-5-polyprenylbenzoate. 4-Hydroxy-3-polyprenylbenzoate + 2 Reduced [2Fe-2S] ferredoxin + Oxygen + 2 H+ <=> 3,4-Dihydroxy-5-polyprenylbenzoate + 2 Oxidized [2Fe-2S] ferredoxin + H2O (R08770, EC 1.14.15.45). Catalysed by 4-hydroxy-3-polyprenylbenzoate 5-hydroxylase / 2-methoxy-6-polyprenylphenol 4-hydroxylase: COQ6_1 (MS3_00003848).
  3-Methoxy-4-hydroxy-5-polyprenylbenzoate <=> 2-Polyprenyl-6-methoxyphenol. 3-Methoxy-4-hydroxy-5-polyprenylbenzoate <=> 2-Polyprenyl-6-methoxyphenol + CO2 (R08772, EC 4.1.1.130). Catalysed by 4-hydroxy-3-methoxy-5-polyprenylbenzoate decarboxylase: COQ4_1 (MS3_00005991).
  2-Polyprenyl-3-methyl-6-methoxy-1,4-benzoquinone <=> 2-Polyprenyl-3-methyl-5-hydroxy-6-methoxy-1,4-benzoquinone. 2-Polyprenyl-3-methyl-6-methoxy-1,4-benzoquinone + NADH + Oxygen <=> 2-Polyprenyl-3-methyl-5-hydroxy-6-methoxy-1,4-benzoquinone + NAD+ + H2O (R13408, EC 1.14.13.253). Catalysed by 3-demethoxyubiquinone 3-hydroxylase (NADH): COQ7_1 (MS3_00010358).
  D-Fructose 6-phosphate <=> D-Mannose 6-phosphate. D-Mannose 6-phosphate <=> D-Fructose 6-phosphate (R00772, EC 5.3.1.8). Catalysed by mannose-6-phosphate isomerase: MS3_00009407.
  Oxaloacetate <=> L-Aspartate. L-Aspartate + 2-Oxoglutarate <=> Oxaloacetate + L-Glutamate (R00355, EC 2.6.1.1). Catalysed by aspartate aminotransferase, cytoplasmic: GOT1 (MS3_00006701); aspartate aminotransferase, mitochondrial: GOT2 (MS3_00009096).
  Pyruvate <=> L-Alanine. L-Alanine + 2-Oxoglutarate <=> Pyruvate + L-Glutamate (R00258, EC 2.6.1.2). Catalysed by alanine transaminase: GPT2_1 (MS3_00002947), GPT2_3 (MS3_00004248).
  Glycine <=> 5-Aminolevulinate. Succinyl-CoA + Glycine <=> 5-Aminolevulinate + CoA + CO2 (R00830, EC 2.3.1.37). Catalysed by 5-aminolevulinate synthase: ALAS1_1 (MS3_00006606).
  (R)-4'-Phosphopantothenoyl-L-cysteine <=> Pantetheine 4'-phosphate. (R)-4'-Phosphopantothenoyl-L-cysteine <=> Pantetheine 4'-phosphate + CO2 (R03269, EC 4.1.1.36). Catalysed by phosphopantothenoylcysteine decarboxylase: MS3_00000387.
  Pantetheine 4'-phosphate <=> Dephospho-CoA. ATP + Pantetheine 4'-phosphate <=> Diphosphate + Dephospho-CoA (R03035, EC 2.7.7.3). Catalysed by phosphopantetheine adenylyltransferase / dephospho-CoA kinase: MS3_00010948.
  7,8-Dihydroneopterin 3'-triphosphate <=> 6-Carboxy-5,6,7,8-tetrahydropterin. 7,8-Dihydroneopterin 3'-triphosphate + H2O <=> 6-Carboxy-5,6,7,8-tetrahydropterin + Acetaldehyde + Triphosphate (R09959, EC 4.1.2.50). Catalysed by 6-pyruvoyltetrahydropterin/6-carboxytetrahydropterin synthase: MS3_00006242.
  Acetate <=> Acetyl-CoA. ATP + Acetate + CoA <=> AMP + Diphosphate + Acetyl-CoA (R00235, EC 6.2.1.1). Catalysed by acetyl-CoA synthetase: ACSS2_1 (MS3_00007924).
  Pyridoxine phosphate <=> Pyridoxal phosphate. Pyridoxine phosphate + Oxygen <=> Hydrogen peroxide + Pyridoxal phosphate (R00278, EC 1.4.3.5). Catalysed by pyridoxamine 5'-phosphate oxidase: MS3_00002267.
  (R)-5-Phosphomevalonate <=> (R)-5-Diphosphomevalonate. ATP + (R)-5-Phosphomevalonate <=> ADP + (R)-5-Diphosphomevalonate (R03245, EC 2.7.4.2). Catalysed by phosphomevalonate kinase: MS3_00002105.
  Thiamin monophosphate <=> Thiamine. Thiamin monophosphate + H2O <=> Thiamine + Orthophosphate (R02135, EC 3.1.3.1). Catalysed by alkaline phosphatase: MS3_00007471, MS3_00007474.
  L-Tryptophan <=> Tryptamine. L-Tryptophan <=> Tryptamine + CO2 (R00685, EC 4.1.1.105, 4.1.1.28). Catalysed by aromatic-L-amino-acid/L-tryptophan decarboxylase: MS3_00005981.
  2-trans,6-trans-Farnesal <=> Farnesoic acid. 2-trans,6-trans-Farnesal + NAD+ + H2O <=> Farnesoic acid + NADH + H+ (R08146, EC 1.2.1.3). Catalysed by aldehyde dehydrogenase (NAD+): ALDH1B1 (MS3_00008074).
  5,6-Dihydrouracil <=> 3-Ureidopropionate. 5,6-Dihydrouracil + H2O <=> 3-Ureidopropionate (R02269, EC 3.5.2.2). Catalysed by dihydropyrimidinase: DPYSL4_1 (MS3_00005300).
  (R)-5,6-Dihydrothymine <=> (R)-3-Ureidoisobutyrate. (R)-5,6-Dihydrothymine + H2O <=> (R)-3-Ureidoisobutyrate (R03055, EC 3.5.2.2). Catalysed by dihydropyrimidinase: DPYSL4_1.
  [Protein]-L-serine + UDP-N-acetyl-D-galactosamine <=> Tn antigen. UDP-N-acetyl-D-galactosamine + [Protein]-L-serine <=> UDP + Tn antigen (R05907, EC 2.4.1.41). Catalysed by polypeptide N-acetylgalactosaminyltransferase: PGANT9 (MS3_00002308), GALNT1 (MS3_00002472), PGANT6 (MS3_00003051).
  Tn antigen <=> Thomsen-Friedenreich antigen. UDP-D-galactose + Tn antigen <=> UDP + Thomsen-Friedenreich antigen (R05908, EC 2.4.1.122). Catalysed by glycoprotein-N-acetylgalactosamine 3-beta-galactosyltransferase: C1GALT1_3 (MS3_00007893), ARMH3 (MS3_00007911), C1GALT1_6 (MS3_00008123).
  7,8-Dihydroneopterin 3'-triphosphate <=> 6-Pyruvoyltetrahydropterin. 7,8-Dihydroneopterin 3'-triphosphate <=> 6-Pyruvoyltetrahydropterin + Triphosphate (R04286, EC 4.2.3.12). Catalysed by 6-pyruvoyltetrahydropterin/6-carboxytetrahydropterin synthase: MS3_00006242.
  L-Tyrosine <=> Tyramine. L-Tyrosine <=> Tyramine + CO2 (R00736, EC 4.1.1.28). Catalysed by aromatic-L-amino-acid/L-tryptophan decarboxylase: MS3_00005981.
  D-Fructose 6-phosphate <=> D-Glucosamine 6-phosphate. L-Glutamine + D-Fructose 6-phosphate <=> L-Glutamate + D-Glucosamine 6-phosphate (R00768, EC 2.6.1.16). Catalysed by glutamine---fructose-6-phosphate transaminase (isomerizing): GFPT2 (MS3_00011143).
  Ammonia <=> L-Glutamine. ATP + L-Glutamate + Ammonia <=> ADP + Orthophosphate + L-Glutamine (R00253, EC 6.3.1.2). Catalysed by glutamine synthetase: MS3_00002051.
  (2R)-3-Sulfolactate <=> 3-Sulfopyruvate. (2R)-3-Sulfolactate + NAD+ <=> 3-Sulfopyruvate + NADH + H+ (R07136, EC 1.1.1.37). Catalysed by malate dehydrogenase: MDH1_1; malate dehydrogenase: MDH2.
  N-Acetylornithine <=> L-Ornithine. N-Acetylornithine + H2O <=> Acetate + L-Ornithine (R00669, EC 3.5.1.14). Catalysed by aminoacylase: ACY1 (MS3_00003253).
  L-Tyrosine <=> 3-(4-Hydroxyphenyl)pyruvate. L-Tyrosine + 2-Oxoglutarate <=> 3-(4-Hydroxyphenyl)pyruvate + L-Glutamate (R00734, EC 2.6.1.1). Catalysed by aspartate aminotransferase, cytoplasmic: GOT1; aspartate aminotransferase, mitochondrial: GOT2.
  Dephospho-CoA <=> CoA. ATP + Dephospho-CoA <=> ADP + CoA (R00130, EC 2.7.1.24). Catalysed by phosphopantetheine adenylyltransferase / dephospho-CoA kinase: MS3_00010948.
  Molybdopterin <=> Adenylated molybdopterin. ATP + Molybdopterin <=> Diphosphate + Adenylated molybdopterin (R09726, EC 2.7.7.75). Catalysed by gephyrin: MS3_00008725.
  Adenylated molybdopterin <=> Molybdoenzyme molybdenum cofactor. Adenylated molybdopterin + Molybdate <=> Molybdoenzyme molybdenum cofactor + AMP + H2O (R09735, EC 2.10.1.1). Catalysed by gephyrin: MS3_00008725.
  3-Aminopropanal <=> beta-Alanine. 3-Aminopropanal + NAD+ + H2O <=> beta-Alanine + NADH + H+ (R00904, EC 1.2.1.3). Catalysed by aldehyde dehydrogenase (NAD+): ALDH1B1; aldehyde dehydrogenase family 9 member A1: ALDH9A1_3 (MS3_00009869).
  N-Acetyl-alpha-D-galactosamine 1-phosphate <=> UDP-N-acetyl-D-galactosamine. UTP + N-Acetyl-alpha-D-galactosamine 1-phosphate <=> Diphosphate + UDP-N-acetyl-D-galactosamine (R10183, EC 2.7.7.83). Catalysed by UDP-N-acetylglucosamine/UDP-N-acetylgalactosamine diphosphorylase: UAP1_1.
  N4-Acetylaminobutanal <=> 4-Acetamidobutanoate. N4-Acetylaminobutanal + NAD+ + H2O <=> 4-Acetamidobutanoate + NADH + H+ (R05050, EC 1.2.1.3). Catalysed by aldehyde dehydrogenase (NAD+): ALDH1B1; aldehyde dehydrogenase family 9 member A1: ALDH9A1_3.
  (Xyl)1 (Ser)1 <=> (Gal)1 (Xyl)1 (Ser)1. UDP-D-galactose + G00154 <=> UDP + G00155 (R05926, EC 2.4.1.133). Catalysed by xylosylprotein 4-beta-galactosyltransferase: MCTS1_3 (MS3_00007467).
  5-Hydroxy-L-tryptophan <=> Serotonin. 5-Hydroxy-L-tryptophan <=> Serotonin + CO2 (R02701, EC 4.1.1.28). Catalysed by aromatic-L-amino-acid/L-tryptophan decarboxylase: MS3_00005981.
  L-Arginine <=> Guanidinoacetate. L-Arginine + Glycine <=> L-Ornithine + Guanidinoacetate (R00565, EC 2.1.4.1). Catalysed by glycine amidinotransferase: MS3_00002223.
  (S)-Malate <=> Pyruvate + CO2. (S)-Malate + NADP+ <=> Pyruvate + CO2 + NADPH + H+ (R00216, EC 1.1.1.40). Catalysed by malate dehydrogenase (oxaloacetate-decarboxylating)(NADP+): ME1_1 (MS3_00002962).
  Sulfate <=> Adenylyl sulfate. ATP + Sulfate <=> Diphosphate + Adenylyl sulfate (R00529, EC 2.7.7.4). Catalysed by 3'-phosphoadenosine 5'-phosphosulfate synthase: PAPSS2 (MS3_00008517).
  Adenylyl sulfate <=> 3'-Phosphoadenylyl sulfate. ATP + Adenylyl sulfate <=> ADP + 3'-Phosphoadenylyl sulfate (R00509, EC 2.7.1.25). Catalysed by 3'-phosphoadenosine 5'-phosphosulfate synthase: PAPSS2.
  2,5-Dioxopentanoate <=> 2-Oxoglutarate. 2,5-Dioxopentanoate + NADP+ + H2O <=> 2-Oxoglutarate + NADPH + H+ (R00264, EC 1.2.1.3). Catalysed by aldehyde dehydrogenase (NAD+): ALDH1B1.
  Geranyl diphosphate <=> Dimethylallyl diphosphate + Isopentenyl diphosphate. Dimethylallyl diphosphate + Isopentenyl diphosphate <=> Diphosphate + Geranyl diphosphate (R01658, EC 2.5.1.1). Catalysed by farnesyl diphosphate synthase: MS3_00005250.
  trans,trans-Farnesyl diphosphate <=> Geranyl diphosphate + Isopentenyl diphosphate. Geranyl diphosphate + Isopentenyl diphosphate <=> Diphosphate + trans,trans-Farnesyl diphosphate (R02003, EC 2.5.1.10). Catalysed by farnesyl diphosphate synthase: MS3_00005250.
  C22963 <=> C22964. C22963 + H2O <=> C22964 + Unsaturated fatty acid (R13394, EC 3.1.1.-). Catalysed by post-GPI attachment to proteins factor 3: PGAP3 (MS3_00005412).
  Phenylpyruvate <=> L-Phenylalanine. L-Phenylalanine + 2-Oxoglutarate <=> Phenylpyruvate + L-Glutamate (R00694, EC 2.6.1.1). Catalysed by aspartate aminotransferase, cytoplasmic: GOT1; aspartate aminotransferase, mitochondrial: GOT2.
  Succinate semialdehyde <=> Succinate. Succinate semialdehyde + NAD+ + H2O <=> Succinate + NADH + H+ (R00713, EC 1.2.1.24). Catalysed by succinate-semialdehyde dehydrogenase: ALDH5A1_1 (MS3_00007135), ALDH5A1_2 (MS3_00010216).
  1-Acylglycerol <=> Glycerol. 1-Acylglycerol + H2O <=> Glycerol + Fatty acid (R01351, EC 3.1.1.23). Catalysed by abhydrolase domain-containing protein 16A: ABHD16A_1 (MS3_00004146).
  L-Glutamate 5-semialdehyde <=> L-Glutamate. L-Glutamate 5-semialdehyde + NADP+ + H2O <=> L-Glutamate + NADPH + H+ (R13148, EC 1.2.1.88). Catalysed by 1-pyrroline-5-carboxylate dehydrogenase: ALDH4A1_1 (MS3_00006336).
  N-Acylsphingosine <=> Glucosylceramide. UDP-glucose + N-Acylsphingosine <=> UDP + Glucosylceramide (R01497, EC 2.4.1.80). Catalysed by ceramide glucosyltransferase: MS3_00007493.
  gamma-L-Glutamyl-L-cysteine <=> Glutathione. ATP + gamma-L-Glutamyl-L-cysteine + Glycine <=> ADP + Orthophosphate + Glutathione (R00497, EC 6.3.2.3). Catalysed by glutathione synthase: MS3_00002530.
  Sphingosine 1-phosphate <=> Ethanolamine phosphate. Sphingosine 1-phosphate <=> Ethanolamine phosphate + Hexadecenal (R06516, EC 4.1.2.27). Catalysed by sphinganine-1-phosphate aldolase: SGPL1_1 (MS3_00002621).
  Choline <=> Betaine aldehyde. Choline + Acceptor <=> Betaine aldehyde + Reduced acceptor (R01025, EC 1.1.99.1). Catalysed by choline dehydrogenase: MS3_00003572.
  Starch <=> D-Glucose 1-phosphate. Starch + Orthophosphate <=> Amylose + D-Glucose 1-phosphate (R02111, EC 2.4.1.1). Catalysed by glycogen phosphorylase: MS3_00004566; glycogen debranching enzyme: MS3_00002958.
  Hexadecanoic acid <=> Palmitoyl-CoA. ATP + Hexadecanoic acid + CoA <=> AMP + Palmitoyl-CoA + Diphosphate (R01280, EC 6.2.1.3). Catalysed by long-chain-fatty-acid---CoA ligase: ACSL4_1 (MS3_00003879), ACSL6_5 (MS3_00004268), ACSL6_10 (MS3_00010334), ACSL5_1 (MS3_00010378).
  Ubiquinone + NADH + H+ => Ubiquinol + NAD+. Ubiquinone + NADH + H+ + 4 H+ <=> Ubiquinol + NAD+ + 4 H+ (R11945, EC 7.1.1.2). Catalysed by NADH-ubiquinone oxidoreductase chain 1: ND1 (4097440); NADH-ubiquinone oxidoreductase chain 2: ND2 (4097436); NADH-ubiquinone oxidoreductase chain 3: ND3 (4097439); NADH-ubiquinone oxidoreductase chain 4: ND4 (4097446); NADH-ubiquinone oxidoreductase chain 5: ND5 (4097437); NADH-ubiquinone oxidoreductase chain 6: ND6 (4097443); NADH dehydrogenase (ubiquinone) Fe-S protein 1: NDUFS1 (MS3_00002327); NADH dehydrogenase (ubiquinone) Fe-S protein 3: NDUFS3_1 (MS3_00010372); NADH dehydrogenase (ubiquinone) Fe-S protein 8: NDUFS8_1 (MS3_00007678); NADH dehydrogenase (ubiquinone) flavoprotein 1: NDUFV1_1 (MS3_00009478); NADH dehydrogenase (ubiquinone) flavoprotein 2: NDUFV2_1 (MS3_00009127).
  Ubiquinone + Succinate <=> Ubiquinol + Fumarate (R13223, EC 1.3.5.1). Catalysed by succinate dehydrogenase (ubiquinone) flavoprotein subunit: MS3_00004515; succinate dehydrogenase (ubiquinone) iron-sulfur subunit: MS3_00010028.
  D-Ribose 5-phosphate <=> 5-Phospho-alpha-D-ribose 1-diphosphate. ATP + D-Ribose 5-phosphate <=> AMP + 5-Phospho-alpha-D-ribose 1-diphosphate (R01049, EC 2.7.6.1). Catalysed by ribose-phosphate pyrophosphokinase: PRPS1 (MS3_00006996).
  (Glc)3 (GlcNAc)2 (Man)9 (PP-Dol)1 + Protein asparagine <=> Dolichyl diphosphate + (Glc)3 (GlcNAc)2 (Man)9 (Asn)1. Protein asparagine + G00008 <=> Dolichyl diphosphate + G00009 (R05976, EC 2.4.99.18). Catalysed by dolichyl-diphosphooligosaccharide---protein glycosyltransferase: STT3B (MS3_00008714); dolichyl-diphosphooligosaccharide---protein glycosyltransferase subunit 1 (ribophorin I): RPN1_1 (MS3_00004837); dolichyl-diphosphooligosaccharide---protein glycosyltransferase subunit 2 (ribophorin II): RPN2_2 (MS3_00009601); dolichyl-diphosphooligosaccharide---protein glycosyltransferase subunit DDOST/WBP1: MS3_00005464.
  ADP + Orthophosphate <=> ATP + H2O. ATP + H2O <=> ADP + Orthophosphate (R00086, EC 3.6.1.5). Catalysed by apyrase: ENTPD3_1 (MS3_00007378).
  2-Oxoadipate <=> Glutaryl-CoA. 2-Oxoadipate + CoA + NAD+ <=> Glutaryl-CoA + CO2 + NADH + H+ (R01933, EC 1.2.1.-). Catalysed by dihydrolipoyl dehydrogenase: MS3_00006363; 2-oxoglutarate dehydrogenase E2 component (dihydrolipoamide succinyltransferase): MS3_00006398.
  Hexadecanoic acid <=> Palmitoyl-CoA. Palmitoyl-CoA + H2O <=> CoA + Hexadecanoic acid (R01274, EC 3.1.2.22). Catalysed by palmitoyl-protein thioesterase: PPT1_1 (MS3_00002529), PPT1_5 (MS3_00010296).
  Palmitoyl-CoA + Retinol <=> CoA + Retinyl palmitate (R02367, EC 2.3.1.76). Catalysed by diacylglycerol O-acyltransferase 1: DGAT1_1.
  Retinol <=> Retinal. Retinol + NAD+ <=> Retinal + NADH + H+ (R02124, EC 1.1.1.1). Catalysed by S-(hydroxymethyl)glutathione dehydrogenase / alcohol dehydrogenase: ADH5_1 (MS3_00003151).
  Links Retinol and Retinyl ester. Acyl-CoA + Retinol <=> CoA + Retinyl ester (R02366, EC 2.3.1.76). Catalysed by diacylglycerol O-acyltransferase 1: DGAT1_1.
  11-cis-Retinol <=> 11-cis-Retinyl palmitate. Palmitoyl-CoA + 11-cis-Retinol <=> CoA + 11-cis-Retinyl palmitate (R08381, EC 2.3.1.76). Catalysed by diacylglycerol O-acyltransferase 1: DGAT1_1.
  Retinol <=> Retinal. Retinol + NADP+ <=> Retinal + NADPH + H+ (R08379, EC 1.1.1.300). Catalysed by retinol dehydrogenase 12: RDH12_3 (MS3_00003852), RDH12_4 (MS3_00003855), RDH13 (MS3_00004546), RDH12_5 (MS3_00010507).
  CoA <=> Acyl-carrier protein. CoA + Apo-[acyl-carrier protein] <=> Adenosine 3',5'-bisphosphate + Acyl-carrier protein (R01625, EC 2.7.8.-). Catalysed by 4'-phosphopantetheinyl transferase: MS3_00010625.
  Malonyl-CoA <=> Very-long-chain 3-oxoacyl-CoA. Very-long-chain acyl-CoA + Malonyl-CoA <=> Very-long-chain 3-oxoacyl-CoA + CO2 + CoA (R10825, EC 2.3.1.199). Catalysed by elongation of very long chain fatty acids protein 4: ELOVL4 (MS3_00007908); elongation of very long chain fatty acids protein 7: ELOVL7_4 (MS3_00009485).
  Carnosine <=> beta-Alanyl-N(pi)-methyl-L-histidine. S-Adenosyl-L-methionine + Carnosine <=> S-Adenosyl-L-homocysteine + beta-Alanyl-N(pi)-methyl-L-histidine (R02144, EC 2.1.1.22). Catalysed by carnosine N-methyltransferase: CARNMT1_1 (MS3_00009376).
  L-Glutamate <=> L-Glutamine. L-Glutamine + H2O <=> L-Glutamate + Ammonia (R00256, EC 3.5.1.2, 6.3.5.5). Catalysed by glutaminase: MS3_00000569; carbamoyl-phosphate synthase / aspartate carbamoyltransferase / dihydroorotase: MS3_00005261.
  2-Oxoglutaramate <=> 2-Oxoglutarate. 2-Oxoglutaramate + H2O <=> 2-Oxoglutarate + Ammonia (R00269, EC 3.5.1.3). Catalysed by omega-amidase: NIT2_1 (MS3_00009310).
  L-Glutamate <=> (S)-1-Pyrroline-5-carboxylate. (S)-1-Pyrroline-5-carboxylate + NAD+ + 2 H2O <=> L-Glutamate + NADH + H+ (R00707, EC 1.2.1.88). Catalysed by 1-pyrroline-5-carboxylate dehydrogenase: ALDH4A1_1.
  2-Oxoglutarate <=> L-Glutamate. L-Glutamate + NAD+ + H2O <=> 2-Oxoglutarate + Ammonia + NADH + H+ (R00243, EC 1.4.1.3). Catalysed by glutamate dehydrogenase (NAD(P)+): GLUD1_1.
